A KEGG organism pathway
Organism: Bordetella pertussis CS (Prokaryotes > Bacteria > Betaproteobacteria > Bordetella)
Derived from the reference map by orthology, which does not show that the pathway is active here.

Genes:
* hmsR (BPTD_1914): N-glycosyltransferase PgaC [K11936; EC 2.4.1.-]
* srpH (BPTD_1942): serine acetyltransferase [K00640; EC 2.3.1.30]

The pathway described above: Exopolysaccharide biosynthesis - Bordetella pertussis CS
KEGG pathway bpc00543
Class: Metabolism > Glycan biosynthesis and metabolism

Extracellular polysaccharides or exopolysaccharides (EPS) are diverse macromolecules synthesized by microorganisms and secreted into the surrounding environment. Major parts of biofilms for bacterial communities are formed by exopolysaccharides, such as colonic acid, alginate, Psl polysaccharide, poly-N-acetyl-glucosamine and vibrio polysaccharide. Other examples of EPSs include amylovoran and stewartan in plant-pathogenic bacteria, as well as industrially used xanthan.
